AGORA2 Streptococcus agalactiae GB00245: Inositol phosphate metabolism
Organism: Streptococcus agalactiae GB00245
6 reactions and 5 genes.

- ATP + myo-inositol 1,3,4,6-tetrakisphosphate(8-) → ADP + H+ + myo-inositol 1,3,4,5,6-pentakisphosphate(10-) in the cytosol. ATP:1D-Myo-Inositol-1, 3, 4, 6-Tetrakisphosphate 5-Phosphotransferase (EC 2.7.1.140), encoded by WP_000604238.1 or SAG0320_RS118290.
- H2O + myo-inositol hexakisphosphate(12-) ⇌ myo-inositol 1,3,4,5,6-pentakisphosphate(10-) + phosphate in the cytosol. myo-Inositol-hexakisphosphate 6-phosphohydrolase, encoded by SAG0320_RS112075.
- H2O + 1D-myo-inositol 1-phosphate(2-) → myo-inositol + phosphate in the cytosol. Myo-Inositol 1-Phosphatase (EC 3.1.3.25), encoded by SAG0320_RS110495.
- H2O + 1D-myo-inositol 3-phosphate(2-) → myo-inositol + phosphate in the cytosol. Myo-Inositol 3-Phosphatase (EC 3.1.3.25), encoded by SAG0320_RS110495.
- H2O + 1D-myo-inositol 4-phosphate(2-) → myo-inositol + phosphate in the cytosol. Myo-Inositol 4-Phosphatase (EC 3.1.3.25), encoded by SAG0320_RS110495.
- ATP + 1-phosphatidyl-1D-myo-inositol 4-phosphate(3-) ⇌ ADP + H+ + phosphatidylinositol 4,5-bisphosphate in the cytosol. ATP:1-phosphatidyl-1D-myo-inositol-4-phosphate 5-phosphotransferase, encoded by WP_001127191.1.